Citric Acid Cycle in Klebsiella pneumoniae strain KP6974
Subsystem of iYL1228 strain model KP6974, a genome-scale metabolic model of Klebsiella pneumoniae strain KP6974. It holds 11 reactions and 14 genes.

1. Fumarate reductase (FRD3), EC 1.3.99.1
   2-Demethylmenaquinol 8 + Fumarate → 2-Demethylmenaquinone 8 + Succinate  (cytosol)
   Genes: frdB and frdD and frdC and frdA

2. Succinyl-CoA synthetase (ADP-forming) (SUCOAS), EC 6.2.1.5
   ATP C10H12N5O13P3 + CoA + Succinate ⇌ ADP C10H12N5O10P2 + Phosphate + Succinyl-CoA  (cytosol)
   Genes: sucC and sucD

3. Fumarase (FUM), EC 4.2.1.2
   Fumarate + H2O ⇌ L-Malate  (cytosol)
   Genes: fumA or fumC

4. Malate dehydrogenase (MDH), EC 1.1.1.299, 1.1.1.37
   L-Malate + NAD+ ⇌ H+ + NADH + Oxaloacetate  (cytosol)
   Genes: mdh

5. Citrate synthase (CS), EC 2.3.3.1, 2.3.3.16, 2.3.3.3
   Acetyl-CoA + H2O + Oxaloacetate → Citrate + CoA + H+  (cytosol)
   Genes: gltA

6. Aconitase (half-reaction A, Citrate hydro-lyase) (ACONTa), EC 4.2.1.3
   Citrate ⇌ Cis-Aconitate + H2O  (cytosol)
   Genes: acnB or acnA

7. Aconitase (half-reaction B, Isocitrate hydro-lyase) (ACONTb), EC 4.2.1.3
   Cis-Aconitate + H2O ⇌ Isocitrate  (cytosol)
   Genes: acnB or acnA

8. Isocitrate dehydrogenase (NADP) (ICDHyr), EC 1.1.1.42
   Isocitrate + NADP+ ⇌ 2-Oxoglutarate + CO2 + NADPH  (cytosol)
   Genes: icdA

9. Malate dehydrogenase (ubiquinone 8 as acceptor) (MDH2)
   L-Malate + Ubiquinone-8 → Oxaloacetate + Ubiquinol-8  (cytosol)
   Genes: mqo

10. Malate dehydrogenase (menaquinone 8 as acceptor) (MDH3)
   L-Malate + Menaquinone 8 → Menaquinol 8 + Oxaloacetate  (cytosol)
   Genes: mqo

11. Fumarate reductase (FRD2)
   Fumarate + Menaquinol 8 → Menaquinone 8 + Succinate  (cytosol)
   Genes: frdB and frdC and frdD and frdA

Genes: acnB, acnA, gltA, frdB, frdC, frdD, frdA, fumA, fumC, icdA, mdh, mqo, sucC, sucD